GCF_000024405.1 (allons42/eBiota): 4 hydroxyphenylacetate catabolism
Organism: an organism or community that the file does not name
3 reactions and 2 genes.
The model file names no subsystems; reactions are grouped by the subsystem or pathway that their identifiers have in BiGG, VMH, KEGG or MetaCyc, so a group may be only a fragment of its pathway.

- O2 + 3-4-Dihydroxyphenylacetate → H+ + 2-Hydroxy-5-carboxymethylmuconate-Semialdehyde in the cytosol. 3 4 dihydroxyphenylacetate 2 3 dioxygenase (EC 1.13.11.15), no gene assigned.
- H2O + NAD+ + 2-Hydroxy-5-carboxymethylmuconate-Semialdehyde → 2 H+ + NADH + 5-Carboxymethyl-2-hydroxymuconate in the cytosol. 4 carboxy 2 hydroxymuconate 6 semialdehyde dehydrogenase (EC 1.2.1.60), encoded by WP_012862804.1.
- H+ + 5-Carboxy-2-oxohept-3-enedioate → CO2 + 2-Hydroxyhepta-2-4-dienedioate in the cytosol. 5 carboxy 2 oxohept 3 enedioate decarboxylation, encoded by WP_012861527.1.

Genes: WP_012862804.1, WP_012861527.1